One subsystem of filtered-Reactions.tbl (DriesClose/Validation-PaRMMoSaHN), a genome-scale metabolic model of an organism or community that the file does not name: 43 reactions and 4 genes.

1. Succinyl-CoA:acetyl-CoA C-acyltransferase, EC 2.3.1.9, 2.3.1.16
   CoA + 3-Oxoadipyl-CoA → Acetyl-CoA + Succinyl-CoA  (cytosol)
   Genes: HFBJIN_02335 or HFBJIN_18645

2. acetyl-CoA:propanoyl-CoA 2-C-acetyltransferase, EC 2.3.1.9, 2.3.1.16
   Acetyl-CoA + Propionyl-CoA ⇌ CoA + 2-Methylacetoacetyl-CoA  (cytosol)
   Genes: HFBJIN_02335 or HFBJIN_18645

3. butanoyl-CoA:acetyl-CoA C-butanoyltransferase, EC 2.3.1.9, 2.3.1.16
   Acetyl-CoA + Butyryl-CoA ⇌ CoA + 3-Oxohexanoyl-CoA  (cytosol)
   Genes: HFBJIN_02335 or HFBJIN_18645

4. (S)-Hydroxyhexanoyl-CoA:NAD+ oxidoreductase, EC 1.1.1.35
   NAD + (S)-Hydroxyhexanoyl-CoA ⇌ H+ + NADH + 3-Oxohexanoyl-CoA  (cytosol)
   Genes: HFBJIN_01740

5. Octanoyl-CoA:acetyl-CoA C-acyltransferase, EC 2.3.1.9, 2.3.1.16
   Acetyl-CoA + Octanoyl-CoA ⇌ CoA + 3-Oxodecanoyl-CoA  (cytosol)
   Genes: HFBJIN_02335 or HFBJIN_18645

6. (S)-Hydroxydecanoyl-CoA:NAD+ oxidoreductase, EC 1.1.1.35
   NAD + (S)-Hydroxydecanoyl-CoA ⇌ H+ + NADH + 3-Oxodecanoyl-CoA  (cytosol)
   Genes: HFBJIN_01740

7. myristoyl-CoA:acetylCoA C-myristoyltransferase, EC 2.3.1.9, 2.3.1.16
   Acetyl-CoA + Myristoyl-CoA ⇌ CoA + 3-Oxopalmitoyl-CoA  (cytosol)
   Genes: HFBJIN_02335 or HFBJIN_18645

8. (S)-3-Hydroxyhexadecanoyl-CoA:NAD+ oxidoreductase, EC 1.1.1.35
   NAD + (S)-3-Hydroxyhexadecanoyl-CoA ⇌ H+ + NADH + 3-Oxopalmitoyl-CoA  (cytosol)
   Genes: HFBJIN_01740

9. Decanoyl-CoA:acetyl-CoA C-acyltransferase, EC 2.3.1.9, 2.3.1.16
   Acetyl-CoA + Decanoyl-CoA ⇌ CoA + 3-Oxododecanoyl-CoA  (cytosol)
   Genes: HFBJIN_02335 or HFBJIN_18645

10. (S)-3-Hydroxydodecanoyl-CoA:NAD+ oxidoreductase, EC 1.1.1.35
   NAD + (S)-3-Hydroxydodecanoyl-CoA ⇌ H+ + NADH + 3-Oxododecanoyl-CoA  (cytosol)
   Genes: HFBJIN_01740

11. Hexanoyl-CoA:acetyl-CoA C-acyltransferase, EC 2.3.1.9, 2.3.1.16
   Acetyl-CoA + Hexanoyl-CoA ⇌ CoA + 3-Oxooctanoyl-CoA  (cytosol)
   Genes: HFBJIN_02335 or HFBJIN_18645

12. (S)-Hydroxyoctanoyl-CoA:NAD+ oxidoreductase, EC 1.1.1.35
   NAD + (S)-Hydroxyoctanoyl-CoA ⇌ H+ + NADH + 3-Oxooctanoyl-CoA  (cytosol)
   Genes: HFBJIN_01740

13. rxn03796, EC 2.3.1.9, 2.3.1.16
   CoA + Benzoyl acetyl-CoA ⇌ H+ + Acetyl-CoA + Benzoyl-CoA  (cytosol)
   Genes: HFBJIN_02335 or HFBJIN_18645

14. Acyl-CoA:acetyl-CoA C-acyltransferase, EC 2.3.1.9, 2.3.1.16
   Acetyl-CoA + Acyl-CoA ⇌ CoA + 3-Oxoacyl-CoA  (cytosol)
   Genes: HFBJIN_02335 or HFBJIN_18645

15. (3S)-3-Hydroxyacyl-CoA:NAD+ oxidoreductase, EC 1.1.1.35
   NAD + (S)-3-Hydroxyacyl-CoA ⇌ H+ + NADH + 3-Oxoacyl-CoA  (cytosol)
   Genes: HFBJIN_01740

16. Lauroyl-CoA:acetyl-CoA C-acyltransferase, EC 2.3.1.9, 2.3.1.16
   Acetyl-CoA + Lauroyl-CoA ⇌ CoA + 3-Oxotetradecanoyl-CoA  (cytosol)
   Genes: HFBJIN_02335 or HFBJIN_18645

17. (S)-3-Hydroxytetradecanoyl-CoA:NAD+ oxidoreductase, EC 1.1.1.35
   H+ + NADH + 3-Oxotetradecanoyl-CoA → NAD + (S)-3-Hydroxytetradecanoyl-CoA  (cytosol)
   Genes: HFBJIN_01740

18. rxn07681, EC 2.3.1.9, 2.3.1.16
   Acetyl-CoA + OPC6-CoA ⇌ CoA + 3-Oxo-OPC8-CoA  (cytosol)
   Genes: HFBJIN_02335 or HFBJIN_18645

19. rxn07680, EC 1.1.1.35
   NAD + 3-Hydroxy-OPC8-CoA ⇌ H+ + NADH + 3-Oxo-OPC8-CoA  (cytosol)
   Genes: HFBJIN_01740

20. rxn07685, EC 2.3.1.9, 2.3.1.16
   Acetyl-CoA + OPC4-CoA ⇌ CoA + 3-Oxo-OPC6-CoA  (cytosol)
   Genes: HFBJIN_02335 or HFBJIN_18645

21. rxn07684, EC 1.1.1.35
   NAD + 3-Hydroxy-OPC6-CoA ⇌ H+ + NADH + 3-Oxo-OPC6-CoA  (cytosol)
   Genes: HFBJIN_01740

22. rxn07689, EC 2.3.1.9, 2.3.1.16
   Acetyl-CoA + (+)-7-Isojasmonic acid CoA ⇌ CoA + 3-Oxo-OPC4-CoA  (cytosol)
   Genes: HFBJIN_02335 or HFBJIN_18645

23. rxn07688, EC 1.1.1.35
   NAD + 3-Hydroxy-OPC4-CoA ⇌ H+ + NADH + 3-Oxo-OPC4-CoA  (cytosol)
   Genes: HFBJIN_01740

24. rxn07727, EC 2.3.1.9, 2.3.1.16
   Acetyl-CoA + (4Z,7Z,10Z,13Z,16Z,19Z)-Docosahexaenoyl-CoA ⇌ CoA + (6Z,9Z,12Z,15Z,18Z,21Z)-3-Oxotetracosahexa-6,9,12,15,18,21-enoyl-CoA  (cytosol)
   Genes: HFBJIN_02335 or HFBJIN_18645

25. rxn07743, EC 2.3.1.9, 2.3.1.16
   Acetyl-CoA + (4Z,7Z,10Z,13Z,16Z)-Docosapentaenoyl-CoA ⇌ CoA + (6Z,9Z,12Z,15Z,18Z)-3-Oxotetracosapenta-6,9,12,15,18-enoyl-CoA  (cytosol)
   Genes: HFBJIN_02335 or HFBJIN_18645

26. 7-methyl-3-oxo-6-octenoyl-CoA:acetyl-CoA C-acyltransferase, EC 2.3.1.9, 2.3.1.16
   CoA + 7-Methyl-3-oxo-6-octenoyl-CoA ⇌ Acetyl-CoA + 5-Methylhex-4-enoyl-CoA  (cytosol)
   Genes: HFBJIN_02335 or HFBJIN_18645

27. 3-methylcrotonyl-CoA:acetyl-CoA C-acyltransferase, EC 2.3.1.9, 2.3.1.16
   CoA + 5-Methyl-3-oxo-4-hexenoyl-CoA ⇌ H+ + Acetyl-CoA + Dimethylacryloyl-CoA  (cytosol)
   Genes: HFBJIN_02335 or HFBJIN_18645

28. (S)-3-Hydroxybutanoyl-CoA:NAD+ oxidoreductase, EC 1.1.1.35
   NAD + (S)-3-Hydroxybutyryl-CoA ⇌ H+ + NADH + Acetoacetyl-CoA  (cytosol)
   Genes: HFBJIN_01740

29. 3alpha,7alpha,24-trihydroxy-5beta-cholestanoyl-CoA:NAD+ oxidoreductase, EC 1.1.1.35
   NAD + 3alpha,7alpha,24-Trihydroxy-5beta-cholestanoyl-CoA ⇌ H+ + NADH + 3alpha,7alpha-Dihydroxy-5beta-24-oxocholestanoyl-CoA  (cytosol)
   Genes: HFBJIN_01740

30. acetyl-CoA C-acyltransferase, putative / 3-ketoacyl-CoA thiolase, putative, EC 2.3.1.9, 2.3.1.16
   CoA + 3alpha,7alpha-Dihydroxy-5beta-24-oxocholestanoyl-CoA → Propionyl-CoA + Chenodeoxyglycocholoyl-CoA  (cytosol)
   Genes: HFBJIN_02335 or HFBJIN_18645

31. 3alpha,7alpha,12alpha,24-tetrahydroxy-5beta-cholestanoyl-CoA:NAD+ oxidoreductase, EC 1.1.1.35
   NAD + 3alpha,7alpha,12alpha,24-Tetrahydroxy-5beta-cholestanoyl-CoA ⇌ H+ + NADH + 3alpha,7alpha,12alpha-Trihydroxy-5beta-24-oxocholestanoyl-CoA  (cytosol)
   Genes: HFBJIN_01740

32. 3alpha,7alpha,12alpha,24-tetrahydroxy-5beta-cholestanoyl-CoA:NAD+ oxidoreductase, EC 1.1.1.35
   NAD + (24R,25R)-3alpha,7alpha,12alpha,24-Tetrahydroxy-5beta-cholestan-26- oyl-CoA ⇌ H+ + NADH + 3alpha,7alpha,12alpha-Trihydroxy-5beta-24-oxocholestanoyl-CoA  (cytosol)
   Genes: HFBJIN_01740

33. (3S)-3-Hydroxyacyl-CoA:NAD+ oxidoreductase, EC 1.1.1.35
   NAD + (Hydroxymethylphenyl)succinyl-CoA ⇌ H+ + NADH + Benzoylsuccinyl-CoA  (cytosol)
   Genes: HFBJIN_01740

34. (S)-3-hydroxyacyl-CoA:NAD+ oxidoreductase, EC 1.1.1.35
   H+ + NADH + 3-Oxoadipyl-CoA → NAD + (3S)-3-Hydroxyadipyl-CoA  (cytosol)
   Genes: HFBJIN_01740

35. 3-hydroxy-5-methylhex-4-enoyl-CoA:NAD+ oxidoreductase, EC 1.1.1.35
   NAD + 3-Hydroxy-5-methylhex-4-enoyl-CoA ⇌ H+ + NADH + 5-Methyl-3-oxo-4-hexenoyl-CoA  (cytosol)
   Genes: HFBJIN_01740

36. 3-hydroxyacyl-CoA dehydrogenase (3-oxooctadecanoyl-CoA), EC 1.1.1.35
   NAD + (S)-3-Hydroxyoctadecanoyl-CoA → H+ + NADH + 3-Oxostearoyl-CoA  (cytosol)
   Genes: HFBJIN_01740

37. 3-ketoacyl-CoA thiolase, EC 2.3.1.9, 2.3.1.16
   CoA + 3-Oxostearoyl-CoA → H+ + Acetyl-CoA + Palmitoyl-CoA  (cytosol)
   Genes: HFBJIN_02335 or HFBJIN_18645

38. acyl-CoA oxidase (hexadecanoyl-CoA), peroxisomal, EC 1.3.3.6
   O2 + Palmitoyl-CoA → H2O2 + (2E)-Hexadecenoyl-CoA  (cytosol)
   Genes: HFBJIN_02665

39. acyl-CoA oxidase (octadecanoyl-CoA), peroxisomal, EC 1.3.3.6
   H+ + O2 + strcoa → H2O2 + (2E)-Octadecenoyl-CoA  (cytosol)
   Genes: HFBJIN_02665

40. acyl-CoA oxidase, EC 1.3.3.6
   O2 + Myristoyl-CoA → H2O2 + (2E)-Tetradecenoyl-CoA  (cytosol)
   Genes: HFBJIN_02665

41. acyl-CoA oxidase (dodecanoyl-CoA), peroxisomal, EC 1.3.3.6
   O2 + Lauroyl-CoA → H2O2 + (2E)-Dodecenoyl-CoA  (cytosol)
   Genes: HFBJIN_02665

42. acyl-CoA oxidase (decanoyl-CoA), peroxisomal, EC 1.3.3.6
   O2 + Decanoyl-CoA → H2O2 + (2E)-Decenoyl-CoA  (cytosol)
   Genes: HFBJIN_02665

43. 3-Hydroxy-2-methylpropanoate:NAD+ oxidoreductase, EC 1.1.1.35
   NAD + (2R)-3-hydroxy-2-methylpropanoate ⇌ H+ + NADH + (2S)-2-methyl-3-oxopropanoate  (cytosol)
   Genes: HFBJIN_01740

Genes: HFBJIN_02335, HFBJIN_18645, HFBJIN_01740, HFBJIN_02665

Subsystem: fatty acid beta-oxidation II (peroxisome)